AGORA2 Salmonella enterica subsp enterica serovar Typhi str CR0044: genome-scale metabolic model of Salmonella enterica subsp enterica serovar Typhi str CR0044 (version 2.01)
AGORA2 reconstructs the metabolism of human-associated microbes: drafts from KBase/ModelSEED refined with the DEMETER pipeline (Heinken et al. 2023, PMID 36658342).

The model has 2325 reactions, 2114 metabolites and 1376 genes. Metabolites by compartment: cytosol 1702, extracellular space 206, periplasm 206.

Subsystems (reactions, genes):
- Transport, periplasmatic: 432, 0
- Exchange/demand reaction: 224, 110
- Glycerophospholipid metabolism: 206, 64
- Fatty acid synthesis: 131, 11
- Nucleotide interconversion: 84, 68
- Xenobiotics metabolism: 46, 37
- Arginine and proline metabolism: 44, 71
- Glycolysis/gluconeogenesis: 38, 59
- Cell wall biosynthesis: 38, 38
- Vitamin B12 metabolism: 36, 30
- Reactions with no subsystem: 34, 17
- Valine, leucine, and isoleucine metabolism: 33, 37
- Pyruvate metabolism: 33, 64
- Lipopolysaccharide biosynthesis: 30, 33
- Methionine and cysteine metabolism: 29, 37
- Pentose phosphate pathway: 29, 45
- Folate metabolism: 28, 29
- Fructose and mannose metabolism: 28, 55
- Pentose and glucuronate interconversions: 26, 45
- Starch and sucrose metabolism: 24, 25
- Ubiquinone and other terpenoid-quinone biosynthesis: 23, 19
- Citric acid cycle: 23, 38
- Pyrimidine synthesis: 23, 22
- Lysine metabolism: 22, 24
- Fatty acid oxidation: 21, 21
- Flavonoid, isoflavonoid, and polyphenol metabolism: 21, 20
- Aminosugar metabolism: 20, 31
- Glycine, serine, alanine, and threonine metabolism: 20, 37
- NAD metabolism: 20, 29
- Biotin metabolism: 19, 13
- Histidine metabolism: 19, 26
- Terpenoid backbone biosynthesis: 19, 18
- Tyrosine metabolism: 18, 30
- Peptide metabolism: 18, 8
- Purine catabolism: 17, 21
- Miscellaneous: 17, 26
- Propanoate metabolism: 16, 35
- Pyrimidine catabolism: 16, 20
- Tryptophan metabolism: 16, 26
- Phenylalanine metabolism: 16, 30
- Glyoxylate and dicarboxylate metabolism: 15, 33
- Vitamin B6 metabolism: 15, 20
- Vitamin B2 metabolism: 15, 17
- Thiamine metabolism: 14, 20
- CoA synthesis: 13, 12
- Glutathione metabolism: 13, 23
- Purine synthesis: 13, 13
- Drug metabolism: 12, 4
- Glutamate metabolism: 12, 18
- Sulfur metabolism: 12, 19
- Alanine and aspartate metabolism: 12, 23
- Sphingolipid metabolism: 10, 6
- Galactose metabolism: 10, 18
- Inositol phosphate metabolism: 10, 13
- Ascorbate and aldarate metabolism: 9, 16
- Heme synthesis: 9, 11
- Aminobenzoate degradation: 8, 10
- Beta-alanine metabolism: 8, 17
- Urea cycle: 8, 17
- N-glycan degradation: 7, 7
- Others: 7, 10
- Nucleotide sugar metabolism: 6, 16
- Unassigned: 6, 13
- Butanoate metabolism: 5, 5
- Plant polysaccharide degradation: 5, 4
- Cholesterol metabolism: 5, 6
- O-glycan degradation: 5, 3
- Methane metabolism: 4, 4
- Nucleotide salvage pathway: 4, 6
- Phenylpropanoid biosynthesis: 4, 2
- Steroid metabolism: 4, 6
- Squalene and cholesterol synthesis: 4, 7
- Geraniol degradation: 4, 9
- Vitamin A metabolism: 4, 8
- Naphthalene degradation: 4, 2
- Zeatin biosynthesis: 3, 3
- Fluorobenzoate degradation: 3, 1
- Tetrahydrobiopterin metabolism: 3, 2
- Primary amine metabolism: 3, 4
- Bile acid metabolism: 3, 2
- Nitrogen metabolism: 3, 3
- Fatty acid biosynthesis: 3, 2
- Taurine and hypotaurine metabolism: 3, 8
- Selenoamino acid metabolism: 3, 5
- ROS detoxification: 3, 9
- Polycyclic aromatic hydrocarbon degradation: 2, 1
- Chlorocyclohexane and chlorobenzene degradation: 2, 1
- Toluene degradation: 2, 3
- Atrazine degradation: 2, 2
- Benzoate degradation: 2, 2
- Oxidative phosphorylation: 2, 4
- Biosynthesis of siderophore group nonribosomal peptides: 2, 3
- Nicotine degradation: 2, 2
- tRNA Charging: 2, 3
- Xylene degradation: 2, 1
- Histone phosphorylation: 2, 5
- Limonene and pinene degradation: 2, 3
- CoA catabolism: 2, 3
- Carbon fixation pathways in prokaryotes: 1, 4
- Glycine, serine and threonine metabolism: 1, 1
- Phosphonate and phosphinate metabolism: 1, 1
- Ether lipid metabolism: 1, 1
- Transport, extracellular: 1, 0
- C5-branched dibasic acid metabolism: 1, 2
- Inorganic ion metabolism: 1, 1
- Arachidonic acid metabolism: 1, 2
- D-Arginine and D-ornithine metabolism: 1, 2
- Oxalate metabolism: 1, 1
- Cyanoamino acid metabolism: 1, 4
- Aminophosphonate metabolism: 1, 2
- Lipoate metabolism: 1, 2
- Carbon fixation in photosynthetic organisms: 1, 1
- Isoquinoline alkaloid biosynthesis: 1, 1
- Bile acid synthesis: 1, 4